2016_01_18_meoh_models (marichards/methanococcus): Coenzyme B Biosynthesis
Organism: an organism or community that the file does not name
17 reactions and 4 genes.

1. alpha-ketoglutarate:CoA ligase (rxn10434[c0]), EC 4.1.3.-
   Acetyl-CoA + 2-Oxoglutarate <-> H+ + CoA + trans-homoaconitate  (cytosol)
   Genes: mmp0153

2. trans-homoaconitate hydrolase (rxn10608[c0])
   H2O + trans-homoaconitate <-> S-homocitrate  (cytosol)

3. (S)-homocitrate dehydratase (rxn10599[c0])
   S-homocitrate <-> H2O + cis-Homoaconitate  (cytosol)

4. cis-homoaconitate hydrolase (rxn10472[c0])
   H2O + cis-Homoaconitate <-> threo-isohomocitrate  (cytosol)
   Genes: mmp1480 and mmp0381

5. threo-isohomocitrate dehydrogenase (rxn10612[c0])
   NAD + threo-isohomocitrate <-> CO2 + NADH + 2-oxohexanedioic acid  (cytosol)
   Genes: mmp0880

6. alpha-ketoadipate:CoA ligase (rxn10433[c0])
   Acetyl-CoA + H2O + 2-oxohexanedioic acid <-> H+ + CoA + (R)-(homo)2citrate  (cytosol)
   Genes: mmp0153

7. (R)-(homo)2citrate dehydratase (rxn10595[c0]), EC 4.2.1.114
   (R)-(homo)2citrate <-> H2O + cis-(homo)2aconitate  (cytosol)
   Genes: mmp1480 and mmp0381

8. cis-(homo)2aconitate hydrolase (rxn10468[c0]), EC 4.2.1.114
   H2O + cis-(homo)2aconitate <-> (-)threo-iso(homo)2citrate  (cytosol)
   Genes: mmp1480 and mmp0381

9. threo-iso(homo)2citrate dehydrogenase (rxn10610[c0])
   NAD + (-)threo-iso(homo)2citrate <-> CO2 + NADH + 2-oxoheptanedioic acid  (cytosol)
   Genes: mmp0880

10. alpha-ketopimelate:CoA ligase (rxn10435[c0])
   Acetyl-CoA + H2O + 2-oxoheptanedioic acid <-> H+ + CoA + (R)-(homo)3citrate  (cytosol)
   Genes: mmp0153

11. (R)-(homo)3citrate dehydratase (rxn10596[c0]), EC 4.2.1.114
   (R)-(homo)3citrate <-> H2O + cis-(homo)3aconitate  (cytosol)
   Genes: mmp1480 and mmp0381

12. cis-(homo)3aconitate hydrolase (rxn10469[c0]), EC 4.2.1.114
   H2O + cis-(homo)3aconitate <-> (-)threo-iso(homo)3citrate  (cytosol)
   Genes: mmp1480 and mmp0381

13. threo-iso(homo)3citrate dehydrogenase (rxn10611[c0])
   NAD + (-)threo-iso(homo)3citrate <-> CO2 + NADH + 2-Oxosuberate  (cytosol)
   Genes: mmp0880

14. rxn11855 (rxn11855[c0])
   H+ + 2-Oxosuberate <-> CO2 + 7-oxoheptanoic acid  (cytosol)

15. 7-mercaptoheptanoate synthase (rxn10424[c0])
   H+ + NADH + L-Cysteine + 7-oxoheptanoic acid <-> NAD + L-Serine + 7-mercaptoheptanoic acid  (cytosol)

16. 7-mercaptoheptanoylthreonine synthase (rxn10425[c0])
   L-Threonine + ATP + 7-mercaptoheptanoic acid <-> H+ + Phosphate + ADP + 7-mercaptoheptanoylthreonine  (cytosol)

17. Coenzyme B synthase (rxn10475[c0]), EC 2.7.1.-
   ATP + 7-mercaptoheptanoylthreonine <-> ADP + HTP  (cytosol)